One subsystem of 121114_Recon2betaRecon (opencobra/cobratoolbox), a genome-scale metabolic model of Homo sapiens: 6 reactions and 5 genes.

1. Desmosterol reductase
   H+ + NADPH + desmosterol → NADP+ + cholesterol  (endoplasmic reticulum)
   Genes: DHCR24
   Evidence: PMID 17015489, 18216769, 6833883, 11229876, 12121718
   Note: Enterocytes stand next to liver in endogenous cholesterol synthesis. in rats they provide 25% of bodys cholesterol. the crypt epithelial cells synthesize maximum cholesterol when compared to other parts of the GI tract (PMCID: PMC292609). Reactions till farnesyl pyrophosphate operates in cytosol, however, further steps including squalene synthase operates in E.R (Harpers illustrated Biochemistry (2009) 28th edition, Lange medical publications, chapter 26, page 224-227). all the cholesterol synthesis enzymes have also been found in peroxisomes (PMID: 12121718), no evidence for enterocyte sub-ce

2. Hydroxymethylglutaryl CoA reductase (ir) in cytosol
   2 H+ + 2 NADPH + Hydroxymethylglutaryl-CoA → 2 NADP+ + CoA + (R)-mevalonate  (cytosol)
   Genes: HMGCR
   Evidence: PMID 17015489, 18216769, 6833883, 11229876
   Note: Enterocytes stand next to liver in endogenous cholesterol synthesis. in rats they provide 25% of bodys cholesterol. the crypt epithelial cells synthesize maximum cholesterol when compared to other parts of the GI tract (PMCID: PMC292609). enzyme is located in E.R. but has catalytic site facing the cytosol (D.S. Sheriff (2004) Medical biochemistry, 1st edition Jaypee brothers Medical publishers pvt ltd page 502).

3. mevalonate kinase (atp) cytosol
   ATP(4-) + (R)-mevalonate → ADP + H+ + (R)-5-phosphonatomevalonate(3-)  (cytosol)
   Genes: MVK
   Evidence: PMID 17015489, 18216769, 6833883, 11229876, 12121718
   Note: Enterocytes stand next to liver in endogenous cholesterol synthesis. in rats they provide 25% of bodys cholesterol. the crypt epithelial cells synthesize maximum cholesterol when compared to other parts of the GI tract (PMCID: PMC292609). Reactions till farnesyl pyrophosphate operates in cytosol, however, further steps including squalene synthase operates in E.R (Harpers illustrated Biochemistry (2009) 28th edition, Lange medical publications, chapter 26, page 224-227). all the cholesterol synthesis enzymes have also been found in peroxisomes (PMID: 12121718), no evidence for enterocyte sub-ce

4. phosphomevalonate kinase, cytosol
   ATP(4-) + (R)-5-phosphonatomevalonate(3-) → ADP + (R)-5-Diphosphomevalonate  (cytosol)
   Genes: PMVK
   Evidence: PMID 17015489, 18216769, 6833883, 11229876, 12121718
   Note: Enterocytes stand next to liver in endogenous cholesterol synthesis. in rats they provide 25% of bodys cholesterol. the crypt epithelial cells synthesize maximum cholesterol when compared to other parts of the GI tract (PMCID: PMC292609). Reactions till farnesyl pyrophosphate operates in cytosol, however, further steps including squalene synthase operates in E.R (Harpers illustrated Biochemistry (2009) 28th edition, Lange medical publications, chapter 26, page 224-227). all the cholesterol synthesis enzymes have also been found in peroxisomes (PMID: 12121718), no evidence for enterocyte sub-ce

5. diphosphomevalonate decarboxylase, cytosol
   ATP(4-) + (R)-5-Diphosphomevalonate → ADP + phosphate + CO2 + Isopentenyl diphosphate  (cytosol)
   Genes: MVD
   Evidence: PMID 17015489, 18216769, 6833883, 11229876, 12121718
   Note: Enterocytes stand next to liver in endogenous cholesterol synthesis. in rats they provide 25% of bodys cholesterol. the crypt epithelial cells synthesize maximum cholesterol when compared to other parts of the GI tract (PMCID: PMC292609). Reactions till farnesyl pyrophosphate operates in cytosol, however, further steps including squalene synthase operates in E.R (Harpers illustrated Biochemistry (2009) 28th edition, Lange medical publications, chapter 26, page 224-227). all the cholesterol synthesis enzymes have also been found in peroxisomes (PMID: 12121718), no evidence for enterocyte sub-ce

6. isopentenyl-diphosphate D-isomerase, EC 5.3.3.2
   Isopentenyl diphosphate ⇌ Dimethylallyl diphosphate  (cytosol)
   Evidence: PMID 17015489, 18216769, 6833883, 11229876, 12121718
   Note: Enterocytes stand next to liver in endogenous cholesterol synthesis. in rats they provide 25% of bodys cholesterol. the crypt epithelial cells synthesize maximum cholesterol when compared to other parts of the GI tract (PMCID: PMC292609). Reactions till farnesyl pyrophosphate operates in cytosol, however, further steps including squalene synthase operates in E.R (Harpers illustrated Biochemistry (2009) 28th edition, Lange medical publications, chapter 26, page 224-227). all the cholesterol synthesis enzymes have also been found in peroxisomes (PMID: 12121718), no evidence for enterocyte sub-ce

Genes: MVD, DHCR24, HMGCR, MVK, PMVK

Subsystem: Squalene and cholesterol synthesis